Model Exported from COBRA Toolbox (ashi198/GSMM_internship): Glycerophospholipid metabolism (part 1 of 2)
Organism: an organism or community that the file does not name
172 reactions and 35 genes.

1. Acetyl-CoA:1-alkyl-sn-glycero-3-phosphate 2-O-acetyltransferase (AGPAT)
   1-alkyl-sn-glycerol 3-phosphate(1-) + Acetyl-CoA + H+ <-> 2-Acetyl-1-alkyl-sn-glycero-3-phosphate + CoA  (cytoplasm)
   Genes: fig|6666666.1014822.peg.115

2. 14-methyl-hexa-decanoyl-ACP[acyl-carrier-protein] transferase (AIHPDCOATA)
   14-methyl-hexa-decanoyl-ACP + CoA <-> acyl carrier protein + fa12coa,Anteiso-C17:0 CoA Anteisoheptadecanoyl-CoA  (cytoplasm)
   Genes: fig|6666666.1014822.peg.2611

3. 2-methylbutanoyl-CoA[acyl-carrier-protein] transferase (2MBCOATA)
   2-methylbutanoyl-CoA(4-) + acyl carrier protein <-> 2-methylbutanoyl-ACP,2-methylbutyryl-ACP + CoA  (cytoplasm)
   Genes: fig|6666666.1014822.peg.2611

4. 12-methyl-tetra-decanoyl-ACP[acyl-carrier-protein] transferase (AIPDCOATA)
   12-methyl-tetra-decanoyl-ACP + CoA <-> acyl carrier protein + fa4coa,Anteiso-C15:0 CoA Anteisopentadecanoyl-CoA  (cytoplasm)
   Genes: fig|6666666.1014822.peg.2611

5. 2-methylpropionyl-CoA[acyl-carrier-protein] transferase (IBCOATA)
   acyl carrier protein + isobutyryl-CoA(4-) <-> 2-methylpropionyl-ACP,isobutyryl-ACP + CoA  (cytoplasm)
   Genes: fig|6666666.1014822.peg.2611

6. 14-methyl-pentadecanoyl-ACP[acyl-carrier-protein] transferase (IHDCOATA)
   14-methyl-pentadecanoyl-ACP + CoA <-> acyl carrier protein + fa6coa,Iso-C16:0 CoA Isohexadecanoyl-CoA  (cytoplasm)
   Genes: fig|6666666.1014822.peg.2611

7. 15-methyl-hexa-decanoyl-ACP[acyl-carrier-protein] transferase (IHPDCOATA)
   15-methyl-hexa-decanoyl-ACP + CoA <-> acyl carrier protein + fa11coa, Iso-C17:0 CoA Isoheptadecanoyl-CoA  (cytoplasm)
   Genes: fig|6666666.1014822.peg.2611

8. 13-methyl-tetra-decanoyl-ACP[acyl-carrier-protein] transferase (IPDCOATA)
   13-methyl-tetra-decanoyl-ACP + CoA <-> acyl carrier protein + fa3coa,Iso-C15:0 CoA Isopentadecanoyl-CoA  (cytoplasm)
   Genes: fig|6666666.1014822.peg.2611

9. 12-methyl-tridecanoyl-ACP[acyl-carrier-protein] transferase (ITDCOATA)
   12-methyl-tridecanoyl-ACP + CoA <-> acyl carrier protein + fa1coa,Iso-C14:0 CoA Isotetradecanoyl-CoA  (cytoplasm)
   Genes: fig|6666666.1014822.peg.2611

10. 3-methylbutanoyl-CoA[acyl-carrier-protein] transferase (IVCOATA)
   acyl carrier protein + Isovaleryl-CoA <-> 3-methylbutanoyl-ACP,isovaleryl-ACP + CoA  (cytoplasm)
   Genes: fig|6666666.1014822.peg.2611

11. hexadecanoyl-ACP[acyl-carrier-protein] transferase (PMTCOATA)
   CoA + Palmitoyl-ACP (n-C16:0ACP) <-> acyl carrier protein + Palmitoyl-CoA (n-C16:0CoA)  (cytoplasm)
   Genes: fig|6666666.1014822.peg.2611

12. stearyl-ACP[acyl-carrier-protein] transferase (STCOATA)
   CoA + Octadecanoyl-ACP (n-C18:0ACP) <-> acyl carrier protein + Stearoyl-CoA (n-C18:0CoA)  (cytoplasm)
   Genes: fig|6666666.1014822.peg.2611

13. tetradecanoyl-ACP[acyl-carrier-protein] transferase (TDCOATA)
   CoA + Myristoyl-ACP (n-C14:0ACP) <-> acyl carrier protein + Tetradecanoyl-CoA (n-C14:0CoA)  (cytoplasm)
   Genes: fig|6666666.1014822.peg.2611

14. isotetradecanoyl-glycerol-3-phosphate O-acyltransferase (G3PATI14)
   Glycerol 3-phosphate + H+ + fa1coa,Iso-C14:0 CoA Isotetradecanoyl-CoA -> 1-isotetradecanoyl-sn-glycerol 3-phosphate (12-methyl-tridecanoyl, iso-C14) + CoA  (cytoplasm)
   Genes: fig|6666666.1014822.peg.1942 or fig|6666666.1014822.peg.1943

15. isopentadecanoyl-glycerol-3-phosphate O-acyltransferase (G3PATI15)
   Glycerol 3-phosphate + H+ + fa3coa,Iso-C15:0 CoA Isopentadecanoyl-CoA -> 1-isopentadecanoyl-sn-glycerol 3-phosphate (13-methyl-tetradecanoyl, iso-C15) + CoA  (cytoplasm)
   Genes: fig|6666666.1014822.peg.1942 or fig|6666666.1014822.peg.1943

16. isoheptadecanoyl-1-acylglycerol-3-phosphate O-acyltransferase (ACOAAGPATI17)
   1-isoheptadecanoyl-sn-glycerol 3-phosphate (15-methyl-hexadecanoyl, iso-C17) + fa11coa, Iso-C17:0 CoA Isoheptadecanoyl-CoA -> CoA + 1,2-diisoheptadecanoyl-sn-glycerol 3-phosphate (15-methyl-hexadecanoyl, iso-C17)  (cytoplasm)

17. isoheptadecanoyl-phosphatidate cytidylyltransferase (DASYNI17)
   CTP + H+ + 1,2-diisoheptadecanoyl-sn-glycerol 3-phosphate (15-methyl-hexadecanoyl, iso-C17) -> CDP-1,2-diisoheptadecanoylglycerol (15-methyl-hexadecanoyl, iso-C17) + Diphosphate  (cytoplasm)
   Genes: fig|6666666.1014822.peg.2360

18. isoheptadecanoyl-CDPdiacylglycerolsn-glycerol-3-phosphate 3-phosphatidyltransferase (PGSAI17)
   CDP-1,2-diisoheptadecanoylglycerol (15-methyl-hexadecanoyl, iso-C17) + Glycerol 3-phosphate -> CMP + H+ + Phosphatidylglycerophosphate (15-methyl-hexadecanoyl, iso-C17)  (cytoplasm)
   Genes: fig|6666666.1014822.peg.2824

19. isoheptadecanoyl-Phosphatidylglycerophosphate phosphohydrolase (PGPPI17)
   H2O + Phosphatidylglycerophosphate (15-methyl-hexadecanoyl, iso-C17) -> Phosphatidylglycerol (15-methyl-hexadecanoyl, iso-C17) + phosphate  (cytoplasm)
   Genes: fig|6666666.1014822.peg.2304 or fig|6666666.1014822.peg.630

20. isoheptadecanoyl-cardiolipin synthase (CLPNSI17)
   2 Phosphatidylglycerol (15-methyl-hexadecanoyl, iso-C17) <-> cardiolipin (15-methyl-hexadecanoyl, iso-C17) + Glycerol  (cytoplasm)

21. stearoyl-cardiolipin synthase (CLPNS180)
   2 Phosphatidylglycerol (dioctadecanoyl, n-C18:0) <-> cardiolipin (tetraoctadecanoyl, n-C18:0) + Glycerol  (cytoplasm)

22. anteisoheptadecanoyl-cardiolipin synthase (CLPNSAI17)
   2 Phosphatidylglycerol (14-methyl-hexadecanoyl, anteiso-C17) <-> cardiolipin (14-methyl-hexadecanoyl, anteiso-C17) + Glycerol  (cytoplasm)

23. Glycerol Kinase (GLYK), EC 2.7.1.30
   ATP + Glycerol -> ADP + Glycerol 3-phosphate + H+  (cytoplasm)
   Genes: fig|6666666.1014822.peg.746

24. glycerol-3-phosphate acyltransferase (C12:0) (G3PAT120), EC 2.3.1.15
   Dodecanoyl-ACP (n-C12:0ACP) + Glycerol 3-phosphate -> 1-acyl-sn-glycerol 3-phosphate(2-) + acyl carrier protein  (cytoplasm)
   Genes: fig|6666666.1014822.peg.1943 or fig|6666666.1014822.peg.1942

25. Lysophospholipase L1 (2-acylglycerophosphotidate, n-C12:0) (LPLIPAL1A120)
   1-acyl-sn-glycerol 3-phosphate(2-) + H2O -> laurate + Glycerol 3-phosphate + H+  (cytoplasm)
   Genes: fig|6666666.1014822.peg.4902 or fig|6666666.1014822.peg.2029

26. glycerol-3-phosphate acyltransferase (C14:0) (G3PAT140), EC 2.3.1.15
   Glycerol 3-phosphate + Myristoyl-ACP (n-C14:0ACP) -> 1-tetradecanoyl-sn-glycerol 3-phosphate + acyl carrier protein  (cytoplasm)
   Genes: fig|6666666.1014822.peg.1943 or fig|6666666.1014822.peg.1942

27. Lysophospholipase L1 (2-acylglycerophosphotidate, n-C14:0) (LPLIPAL1A140)
   1-tetradecanoyl-sn-glycerol 3-phosphate + H2O -> Glycerol 3-phosphate + H+ + tetradecanoate (n-C14:0)  (cytoplasm)
   Genes: fig|6666666.1014822.peg.4902 or fig|6666666.1014822.peg.2029

28. glycerol-3-phosphate acyltransferase (C14:1) (G3PAT141), EC 2.3.1.15
   Glycerol 3-phosphate + cis-tetradec-7-enoyl-[acyl-carrier protein] (n-C14:1) -> 1-tetradec-7-enoyl-sn-glycerol 3-phosphate + acyl carrier protein  (cytoplasm)
   Genes: fig|6666666.1014822.peg.1943 or fig|6666666.1014822.peg.1942

29. Lysophospholipase L1 (2-acylglycerophosphotidate, n-C14:1) (LPLIPAL1A141)
   1-tetradec-7-enoyl-sn-glycerol 3-phosphate + H2O -> Glycerol 3-phosphate + H+ + tetradecenoate (n-C14:1)  (cytoplasm)
   Genes: fig|6666666.1014822.peg.4902 or fig|6666666.1014822.peg.2029

30. glycerol-3-phosphate acyltransferase (C16:0) (G3PAT160), EC 2.3.1.15
   Glycerol 3-phosphate + Palmitoyl-ACP (n-C16:0ACP) -> 1-hexadecanoyl-sn-glycerol 3-phosphate + acyl carrier protein  (cytoplasm)
   Genes: fig|6666666.1014822.peg.1942 or fig|6666666.1014822.peg.1943

31. Lysophospholipase L1 (2-acylglycerophosphotidate, n-C16:0) (LPLIPAL1A160)
   1-hexadecanoyl-sn-glycerol 3-phosphate + H2O -> Glycerol 3-phosphate + H+ + Hexadecanoate (n-C16:0)  (cytoplasm)
   Genes: fig|6666666.1014822.peg.4902 or fig|6666666.1014822.peg.2029

32. glycerol-3-phosphate acyltransferase (C16:1) (G3PAT161), EC 2.3.1.15
   Glycerol 3-phosphate + cis-hexadec-9-enoyl-[acyl-carrier protein] (n-C16:1) -> 1-hexadec-9-enoyl-sn-glycerol 3-phosphate + acyl carrier protein  (cytoplasm)
   Genes: fig|6666666.1014822.peg.1943 or fig|6666666.1014822.peg.1942

33. Lysophospholipase L1 (2-acylglycerophosphotidate, n-C16:1) (LPLIPAL1A161)
   1-hexadec-9-enoyl-sn-glycerol 3-phosphate + H2O -> Glycerol 3-phosphate + H+ + Hexadecenoate (n-C16:1)  (cytoplasm)
   Genes: fig|6666666.1014822.peg.4902 or fig|6666666.1014822.peg.2029

34. glycerol-3-phosphate acyltransferase (C18:0) (G3PAT180), EC 2.3.1.15
   Glycerol 3-phosphate + Octadecanoyl-ACP (n-C18:0ACP) -> 1-octadecanoyl-sn-glycerol 3-phosphate + acyl carrier protein  (cytoplasm)
   Genes: fig|6666666.1014822.peg.1943 or fig|6666666.1014822.peg.1942

35. 1-octadecanoyl-sn-glycerol 3-phosphate O-acyltransferase (n-C18:0) (AGPAT180), EC 2.3.1.51
   1-octadecanoyl-sn-glycerol 3-phosphate + Octadecanoyl-ACP (n-C18:0ACP) -> acyl carrier protein + 1,2-dioctadecanoyl-sn-glycerol 3-phosphate  (cytoplasm)

36. CDP-diacylglycerol synthetase (n-C18:0) (DASYN180), EC 2.7.7.41
   CTP + H+ + 1,2-dioctadecanoyl-sn-glycerol 3-phosphate -> CDP-1,2-dioctadecanoylglycerol + Diphosphate  (cytoplasm)
   Genes: fig|6666666.1014822.peg.2360

37. Phosphatidylglycerol synthase (n-C18:0) (PGSA180), EC 2.7.8.5
   CDP-1,2-dioctadecanoylglycerol + Glycerol 3-phosphate -> CMP + H+ + Phosphatidylglycerophosphate (dioctadecanoyl, n-C18:0)  (cytoplasm)
   Genes: fig|6666666.1014822.peg.2824

38. phosphatidylglycerol phosphate phosphatase (n-C18:0) (PGPP180), EC 3.1.3.27
   H2O + Phosphatidylglycerophosphate (dioctadecanoyl, n-C18:0) -> Phosphatidylglycerol (dioctadecanoyl, n-C18:0) + phosphate  (cytoplasm)
   Genes: fig|6666666.1014822.peg.2304 or fig|6666666.1014822.peg.630

39. Phosphatidylserine syntase (n-C18:0) (PSSA180), EC 2.7.8.8
   CDP-1,2-dioctadecanoylglycerol + L-serine -> CMP + H+ + phosphatidylserine (dioctadecanoyl, n-C18:0)  (cytoplasm)
   Genes: fig|6666666.1014822.peg.1

40. Phosphatidylserine decarboxylase (n-C18:0) (PSD180), EC 4.1.1.65
   H+ + phosphatidylserine (dioctadecanoyl, n-C18:0) -> CO2 + phosphatidylethanolamine (dioctadecanoyl, n-C18:0)  (cytoplasm)
   Genes: fig|6666666.1014822.peg.1156 or fig|6666666.1014822.peg.773

41. Lysophospholipase L1 (2-acylglycerophosphotidate, n-C18:0) (LPLIPAL1A180)
   1-octadecanoyl-sn-glycerol 3-phosphate + H2O -> Glycerol 3-phosphate + H+ + octadecanoate (n-C18:0)  (cytoplasm)
   Genes: fig|6666666.1014822.peg.4902 or fig|6666666.1014822.peg.2029

42. glycerol-3-phosphate acyltransferase (C18:1) (G3PAT181), EC 2.3.1.15
   Glycerol 3-phosphate + cis-octadec-11-enoyl-[acyl-carrier protein] (n-C18:1) -> 1-octadec-11-enoyl-sn-glycerol 3-phosphate + acyl carrier protein  (cytoplasm)
   Genes: fig|6666666.1014822.peg.1942 or fig|6666666.1014822.peg.1943

43. Lysophospholipase L1 (2-acylglycerophosphotidate, n-C18:1) (LPLIPAL1A181)
   1-octadec-11-enoyl-sn-glycerol 3-phosphate + H2O -> Glycerol 3-phosphate + H+ + octadecenoate (n-C18:1)  (cytoplasm)
   Genes: fig|6666666.1014822.peg.4902 or fig|6666666.1014822.peg.2029

44. anteisopentadecanoyl-glycerol-3-phosphate O-acyltransferase (G3PATAI15)
   fa4coa,Anteiso-C15:0 CoA Anteisopentadecanoyl-CoA + Glycerol 3-phosphate + H+ -> 1-anteisopentadecanoyl-sn-glycerol 3-phosphate (12-methyl-tetradecanoyl, anteiso-C15) + CoA  (cytoplasm)
   Genes: fig|6666666.1014822.peg.1942 or fig|6666666.1014822.peg.1943

45. anteisoheptadecanoyl-glycerol-3-phosphate O-acyltransferase (G3PATAI17)
   fa12coa,Anteiso-C17:0 CoA Anteisoheptadecanoyl-CoA + Glycerol 3-phosphate -> 1-anteisoheptadecanoyl-sn-glycerol 3-phosphate (14-methyl-hexadecanoyl, anteiso-C17) + CoA  (cytoplasm)
   Genes: fig|6666666.1014822.peg.1942 or fig|6666666.1014822.peg.1943

46. anteisoheptadecanoyl-1-acylglycerol-3-phosphate O-acyltransferase (ACOAAGPATAI17)
   1-anteisoheptadecanoyl-sn-glycerol 3-phosphate (14-methyl-hexadecanoyl, anteiso-C17) + fa12coa,Anteiso-C17:0 CoA Anteisoheptadecanoyl-CoA -> CoA + 1,2-dianteisoheptadecanoyl-sn-glycerol 3-phosphate (14-methyl-hexadecanoyl, anteiso-C17)  (cytoplasm)

47. anteisoheptadecanoyl-phosphatidate cytidylyltransferase (DASYNAI17)
   CTP + H+ + 1,2-dianteisoheptadecanoyl-sn-glycerol 3-phosphate (14-methyl-hexadecanoyl, anteiso-C17) -> CDP-1,2-dianteisoheptadecanoylglycerol (14-methyl-hexadecanoyl, anteiso-C17) + Diphosphate  (cytoplasm)
   Genes: fig|6666666.1014822.peg.2360

48. anteisoheptadecanoyl-CDPdiacylglycerolsn-glycerol-3-phosphate 3-phosphatidyltransferase (PGSAAI17)
   CDP-1,2-dianteisoheptadecanoylglycerol (14-methyl-hexadecanoyl, anteiso-C17) + Glycerol 3-phosphate -> CMP + H+ + Phosphatidylglycerophosphate (14-methyl-hexadecanoyl, anteiso-C17)  (cytoplasm)
   Genes: fig|6666666.1014822.peg.2824

49. anteisoheptadecanoyl-Phosphatidylglycerophosphate phosphohydrolase (PGPPAI17)
   H2O + Phosphatidylglycerophosphate (14-methyl-hexadecanoyl, anteiso-C17) -> Phosphatidylglycerol (14-methyl-hexadecanoyl, anteiso-C17) + phosphate  (cytoplasm)
   Genes: fig|6666666.1014822.peg.2304 or fig|6666666.1014822.peg.630

50. anteisoheptadecanoyl-CDPdiacylglycerol-serine O-phosphatidyltransferase (PSSAAI17)
   CDP-1,2-dianteisoheptadecanoylglycerol (14-methyl-hexadecanoyl, anteiso-C17) + L-serine -> CMP + H+ + Phosphatidylserine (14-methyl-hexadecanoyl, anteiso-C17)  (cytoplasm)
   Genes: fig|6666666.1014822.peg.1

51. anteisoheptadecanoyl-phosphatidylserine decarboxylase (PSDAI17)
   H+ + Phosphatidylserine (14-methyl-hexadecanoyl, anteiso-C17) -> CO2 + Phosphatidylethanolamine (14-methyl-hexadecanoyl, anteiso-C17)  (cytoplasm)
   Genes: fig|6666666.1014822.peg.1156 or fig|6666666.1014822.peg.773

52. isohexadecanoyl-glycerol-3-phosphate O-acyltransferase (G3PATI16)
   Glycerol 3-phosphate + H+ + fa6coa,Iso-C16:0 CoA Isohexadecanoyl-CoA -> 1-isohexadecanoyl-sn-glycerol 3-phosphate (14-methyl-pentadecanoyl, iso-C16) + CoA  (cytoplasm)
   Genes: fig|6666666.1014822.peg.1943 or fig|6666666.1014822.peg.1942

53. isoheptadecanoyl-glycerol-3-phosphate O-acyltransferase (G3PATI17)
   Glycerol 3-phosphate + fa11coa, Iso-C17:0 CoA Isoheptadecanoyl-CoA -> 1-isoheptadecanoyl-sn-glycerol 3-phosphate (15-methyl-hexadecanoyl, iso-C17) + CoA  (cytoplasm)
   Genes: fig|6666666.1014822.peg.1942 or fig|6666666.1014822.peg.1943

54. Glycerol-3-Phosphate Dehydrogenase (NAD) (G3PD1), EC 1.1.1.8, 1.1.1.94
   Glycerol 3-phosphate + NAD+ <-> Dihydroxyacetone phosphate + H+ + NADH  (cytoplasm)
   Genes: fig|6666666.1014822.peg.1112 or fig|6666666.1014822.peg.1112

55. Alkaline Phosphatase (ALKP), EC 3.1.3, 3.1.3.1, 3.1.3.2
   Dihydroxyacetone phosphate + H2O -> glycerone + phosphate  (cytoplasm)
   Genes: fig|6666666.1014822.peg.2522 or fig|6666666.1014822.peg.5171 or fig|6666666.1014822.peg.641

56. Acyl-CoA:glycerone-phosphate O-acyltransferase (GPOAT)
   Acyl coenzyme A + Dihydroxyacetone phosphate <-> 1-acylglycerone 3-phosphate(2-) + CoA + H+  (cytoplasm)
   Genes: fig|6666666.1014822.peg.500

57. glycerol-3-phosphate dehydrogenase (NADP) (G3PD2), EC 1.1.1.94
   Glycerol 3-phosphate + NADP+ -> Dihydroxyacetone phosphate + H+ + NADPH  (cytoplasm)
   Genes: fig|6666666.1014822.peg.1112 or fig|6666666.1014822.peg.1112

58. glycerol-3-phosphate dehydrogenase (ubiquinone-8) (G3PD5)
   Glycerol 3-phosphate + Ubiquinone-8 -> Dihydroxyacetone phosphate + Ubiquinol-8  (cytoplasm)
   Genes: fig|6666666.1014822.peg.753

59. glycerol-3-phosphate dehydrogenase (menaquinone-8) (G3PD6)
   Glycerol 3-phosphate + Menaquinone 8 -> Dihydroxyacetone phosphate + Menaquinol 8  (cytoplasm)
   Genes: fig|6666666.1014822.peg.753

60. glycerol-3-phosphate dehydrogenase (demethylmenaquinone-8) (G3PD7), EC 1.1.99.5
   2-Demethylmenaquinone 8 + Glycerol 3-phosphate -> 2-Demethylmenaquinol 8 + Dihydroxyacetone phosphate  (cytoplasm)
   Genes: fig|6666666.1014822.peg.753

61. glycerol 3 phosphate dehydrogenase FAD irreversible (G3PD8i)
   FAD + Glycerol 3-phosphate -> Dihydroxyacetone phosphate + FADH2  (cytoplasm)
   Genes: fig|6666666.1014822.peg.753

62. Phosphatidylglycerol synthase (n-C12:0) (PGSA120), EC 2.7.8.5
   CDP-1,2-didodecanoylglycerol + Glycerol 3-phosphate -> CMP + H+ + Phosphatidylglycerophosphate (didodecanoyl, n-C12:0)  (cytoplasm)
   Genes: fig|6666666.1014822.peg.2824

63. phosphatidylglycerol phosphate phosphatase (n-C14:0) (PGPP120), EC 3.1.3.27
   H2O + Phosphatidylglycerophosphate (didodecanoyl, n-C12:0) -> Phosphatidylglycerol (didodecanoyl, n-C12:0) + phosphate  (cytoplasm)
   Genes: fig|6666666.1014822.peg.2304 or fig|6666666.1014822.peg.630

64. Phosphatidylglycerol synthase (n-C14:0) (PGSA140)
   CDP-1,2-ditetradecanoylglycerol + Glycerol 3-phosphate -> CMP + H+ + Phosphatidylglycerophosphate (ditetradecanoyl, n-C14:0)  (cytoplasm)
   Genes: fig|6666666.1014822.peg.2824

65. phosphatidylglycerol phosphate phosphatase (n-C14:0) (PGPP140)
   H2O + Phosphatidylglycerophosphate (ditetradecanoyl, n-C14:0) -> Phosphatidylglycerol (ditetradecanoyl, n-C14:0) + phosphate  (cytoplasm)
   Genes: fig|6666666.1014822.peg.2304 or fig|6666666.1014822.peg.630

66. Phosphatidylglycerol synthase (n-C14:1) (PGSA141)
   CDP-1,2-ditetradec-7-enoylglycerol + Glycerol 3-phosphate -> CMP + H+ + Phosphatidylglycerophosphate (ditetradec-7-enoyl, n-C14:1)  (cytoplasm)
   Genes: fig|6666666.1014822.peg.2824

67. phosphatidylglycerol phosphate phosphatase (n-C14:1) (PGPP141)
   H2O + Phosphatidylglycerophosphate (ditetradec-7-enoyl, n-C14:1) -> Phosphatidylglycerol (ditetradec-7-enoyl, n-C14:1) + phosphate  (cytoplasm)
   Genes: fig|6666666.1014822.peg.2304 or fig|6666666.1014822.peg.630

68. Phosphatidylglycerol synthase (n-C16:0) (PGSA160), EC 2.7.8.5
   CDP-1,2-dihexadecanoylglycerol + Glycerol 3-phosphate -> CMP + H+ + Phosphatidylglycerophosphate (dihexadecanoyl, n-C16:0)  (cytoplasm)
   Genes: fig|6666666.1014822.peg.2824

69. phosphatidylglycerol phosphate phosphatase (n-C16:0) (PGPP160), EC 3.1.3.27
   H2O + Phosphatidylglycerophosphate (dihexadecanoyl, n-C16:0) -> Phosphatidylglycerol (dihexadecanoyl, n-C16:0) + phosphate  (cytoplasm)
   Genes: fig|6666666.1014822.peg.2304 or fig|6666666.1014822.peg.630

70. Phosphatidylglycerol synthase (n-C16:1) (PGSA161), EC 2.7.8.5
   CDP-1,2-dihexadec-9-enoylglycerol + Glycerol 3-phosphate -> CMP + H+ + Phosphatidylglycerophosphate (dihexadec-9-enoyl, n-C16:1)  (cytoplasm)
   Genes: fig|6666666.1014822.peg.2824

71. phosphatidylglycerol phosphate phosphatase (n-C16:1) (PGPP161), EC 3.1.3.27
   H2O + Phosphatidylglycerophosphate (dihexadec-9-enoyl, n-C16:1) -> Phosphatidylglycerol (dihexadec-9-enoyl, n-C16:1) + phosphate  (cytoplasm)
   Genes: fig|6666666.1014822.peg.2304 or fig|6666666.1014822.peg.630

72. Phosphatidylglycerol synthase (n-C18:1) (PGSA181), EC 2.7.8.5
   CDP-1,2-dioctadec-11-enoylglycerol + Glycerol 3-phosphate -> CMP + H+ + Phosphatidylglycerophosphate (dioctadec-11-enoyl, n-C18:1)  (cytoplasm)
   Genes: fig|6666666.1014822.peg.2824

73. phosphatidylglycerol phosphate phosphatase (n-C18:1) (PGPP181), EC 3.1.3.27
   H2O + Phosphatidylglycerophosphate (dioctadec-11-enoyl, n-C18:1) -> Phosphatidylglycerol (dioctadec-11-enoyl, n-C18:1) + phosphate  (cytoplasm)
   Genes: fig|6666666.1014822.peg.2304 or fig|6666666.1014822.peg.630

74. anteisopentadecanoyl-CDPdiacylglycerolsn-glycerol-3-phosphate 3-phosphatidyltransferase (PGSAAI15)
   CDP-1,2-dianteisopentadecanoylglycerol (12-methyl-tetradecanoyl, anteiso-C15) + Glycerol 3-phosphate -> CMP + H+ + Phosphatidylglycerophosphate (12-methyl-tetradecanoyl, anteiso-C15)  (cytoplasm)
   Genes: fig|6666666.1014822.peg.2824

75. anteisopentadecanoyl-Phosphatidylglycerophosphate phosphohydrolase (PGPPAI15)
   H2O + Phosphatidylglycerophosphate (12-methyl-tetradecanoyl, anteiso-C15) -> Phosphatidylglycerol (12-methyl-tetradecanoyl, anteiso-C15) + phosphate  (cytoplasm)
   Genes: fig|6666666.1014822.peg.2304 or fig|6666666.1014822.peg.630

76. isotetradecanoyl-CDPdiacylglycerolsn-glycerol-3-phosphate 3-phosphatidyltransferase (PGSAI14)
   CDP-1,2-diisotetradecanoylglycerol (12-methyl-tridecanoyl, iso-C14) + Glycerol 3-phosphate -> CMP + H+ + Phosphatidylglycerophosphate (12-methyltridecanoyl, iso-C14)  (cytoplasm)
   Genes: fig|6666666.1014822.peg.2824

77. isotetradecanoyl-Phosphatidylglycerophosphate phosphohydrolase (PGPPI14)
   H2O + Phosphatidylglycerophosphate (12-methyltridecanoyl, iso-C14) -> Phosphatidylglycerol (12-methyltridecanoyl, iso-C14) + phosphate  (cytoplasm)
   Genes: fig|6666666.1014822.peg.2304 or fig|6666666.1014822.peg.630

78. isopentadecanoyl-CDPdiacylglycerolsn-glycerol-3-phosphate 3-phosphatidyltransferase (PGSAI15)
   CDP-1,2-diisopentadecanoylglycerol (13-methyl-tetradecanoyl, iso-C15) + Glycerol 3-phosphate -> CMP + H+ + Phosphatidylglycerophosphate (13-methyltetradecanoyl, iso-C15)  (cytoplasm)
   Genes: fig|6666666.1014822.peg.2824

79. isopentadecanoyl-Phosphatidylglycerophosphate phosphohydrolase (PGPPI15)
   H2O + Phosphatidylglycerophosphate (13-methyltetradecanoyl, iso-C15) -> Phosphatidylglycerol (13-methyltetradecanoyl, iso-C15) + phosphate  (cytoplasm)
   Genes: fig|6666666.1014822.peg.2304 or fig|6666666.1014822.peg.630

80. isohexadecanoyl-CDPdiacylglycerolsn-glycerol-3-phosphate 3-phosphatidyltransferase (PGSAI16)
   CDP-1,2-diisohexadecanoylglycerol (14-methyl-pentadecanoyl, iso-C16) + Glycerol 3-phosphate -> CMP + H+ + Phosphatidylglycerophosphate (14-methylpentadecanoyl, iso-C16)  (cytoplasm)
   Genes: fig|6666666.1014822.peg.2824

81. isohexadecanoyl-Phosphatidylglycerophosphate phosphohydrolase (PGPPI16)
   H2O + Phosphatidylglycerophosphate (14-methylpentadecanoyl, iso-C16) -> Phosphatidylglycerol (14-methylpentadecanoyl, iso-C16) + phosphate  (cytoplasm)
   Genes: fig|6666666.1014822.peg.2304 or fig|6666666.1014822.peg.630

82. isoheptadecanoyl-CDPdiacylglycerol-serine O-phosphatidyltransferase (PSSAI17)
   CDP-1,2-diisoheptadecanoylglycerol (15-methyl-hexadecanoyl, iso-C17) + L-serine -> CMP + H+ + Phosphatidylserine (15-methyl-hexadecanoyl, iso-C17)  (cytoplasm)
   Genes: fig|6666666.1014822.peg.1

83. isoheptadecanoyl-phosphatidylserine decarboxylase (PSDI17)
   H+ + Phosphatidylserine (15-methyl-hexadecanoyl, iso-C17) -> CO2 + Phosphatidylethanolamine (15-methyl-hexadecanoyl, iso-C17)  (cytoplasm)
   Genes: fig|6666666.1014822.peg.1156 or fig|6666666.1014822.peg.773

84. diacylglycerol kinase (n-C12:0) (DAGK120)
   1,2-Diacyl-sn-glycerol (didodecanoyl, n-C12:0) + ATP -> ADP + H+ + 1,2-didodecanoyl-sn-glycerol 3-phosphate  (cytoplasm)
   Genes: fig|6666666.1014822.peg.1944

85. CDP-diacylglycerol synthetase (n-C12:0) (DASYN120), EC 2.7.7.41
   CTP + H+ + 1,2-didodecanoyl-sn-glycerol 3-phosphate -> CDP-1,2-didodecanoylglycerol + Diphosphate  (cytoplasm)
   Genes: fig|6666666.1014822.peg.2360

86. Phosphatidylserine syntase (n-C12:0) (PSSA120), EC 2.7.8.8
   CDP-1,2-didodecanoylglycerol + L-serine -> CMP + H+ + phosphatidylserine (didodecanoyl, n-C12:0)  (cytoplasm)
   Genes: fig|6666666.1014822.peg.1

87. Phosphatidylserine decarboxylase (n-C12:0) (PSD120), EC 4.1.1.65
   H+ + phosphatidylserine (didodecanoyl, n-C12:0) -> CO2 + phosphatidylethanolamine (didodecanoyl, n-C12:0)  (cytoplasm)
   Genes: fig|6666666.1014822.peg.773 or fig|6666666.1014822.peg.1156